Cardiolipin Biosynthesis CL(18:4(6Z,9Z,12Z,15Z)/18:2(9Z,12Z)/18:2(9Z,12Z)/22:5(4Z,7Z,10Z,13Z,16Z)) (SMP0660491)

Organism: Rattus norvegicus
Category: Metabolite Pathway / Metabolic

Summary:
Cardiolipin (CL) is an important component of the inner mitochondrial membrane where it constitutes about 20% of the total lipid composition. It is essential for the optimal function of numerous enzymes that are involved in mitochondrial energy metabolism (Wikipedia). Cardiolipin biosynthesis occurs mainly in the mitochondria, but there also exists an alternative synthesis route for CDP-diacylglycerol that takes place in the endoplasmic reticulum. This second route may supplement this pathway. All membrane-localized enzymes are coloured dark green in the image. First, dihydroxyacetone phosphate (or glycerone phosphate) from glycolysis is used by the cytosolic enzyme glycerol-3-phosphate dehydrogenase [NAD(+)] to synthesize sn-glycerol 3-phosphate. Second, the mitochondrial outer membrane enzyme glycerol-3-phosphate acyltransferase esterifies an acyl-group to the sn-1 position of sn-glycerol 3-phosphate to form 1-acyl-sn-glycerol 3-phosphate (lysophosphatidic acid or LPA). Third, the enzyme 1-acyl-sn-glycerol-3-phosphate acyltransferase converts LPA into phosphatidic acid (PA or 1,2-diacyl-sn-glycerol 3-phosphate) by esterifying an acyl-group to the sn-2 position of the glycerol backbone. PA is then transferred to the inner mitochondrial membrane to continue cardiolipin synthesis. Fourth, magnesium-dependent phosphatidate cytidylyltransferase catalyzes the conversion of PA into CDP-diacylglycerol. Fifth, CDP-diacylglycerol--glycerol-3-phosphate 3-phosphatidyltransferase synthesizes phosphatidylglycerophosphate (PGP). Sixth, phosphatidylglycerophosphatase and protein-tyrosine phosphatase dephosphorylates PGP to form phosphatidylglycerol (PG). Last, cardiolipin synthase catalyzes the synthesis of cardiolipin by transferring a phosphatidyl group from a second CDP-diacylglycerol to PG. It requires a divalent metal cation cofactor.

References:
PMID 15057822, PMID 22673903, PMID 15489334, PMID 15632090